A KEGG organism pathway
Organism: Geobacillus thermoleovorans CCB_US3_UF5 (Prokaryotes > Bacteria > Bacilli > Geobacillus)
Genes are placed on KEGG's reference pathway by orthology. The organism may not use every step.
Only part of this genome's gene assignments is listed here.

Reactions
  L-Arginine => L-Arginyl-tRNA(Arg). ATP + L-Arginine + tRNA(Arg) <=> AMP + Diphosphate + L-Arginyl-tRNA(Arg) (R03646, EC 6.1.1.19). Catalysed by arginyl-tRNA synthetase: GTCCBUS3UF5_38220.
  L-Asparaginyl-tRNA(Asn) => L-Aspartyl-tRNA(Asn). L-Asparaginyl-tRNA(Asn) + L-Glutamate + Orthophosphate + ADP <=> L-Aspartyl-tRNA(Asn) + L-Glutamine + ATP + H2O (R04212, EC 6.3.5.6). Catalysed by aspartyl-tRNA(Asn)/glutamyl-tRNA(Gln) amidotransferase subunit A: GTCCBUS3UF5_16160.
  L-Glutamate => L-Glutamyl-tRNA(Gln). ATP + L-Glutamate + tRNA(Gln) <=> AMP + Diphosphate + L-Glutamyl-tRNA(Gln) (R03651, EC 6.1.1.24). Catalysed by nondiscriminating glutamyl-tRNA synthetase: GTCCBUS3UF5_960.
  Glutaminyl-tRNA => L-Glutamyl-tRNA(Gln). Glutaminyl-tRNA + L-Glutamate + Orthophosphate + ADP <=> L-Glutamyl-tRNA(Gln) + L-Glutamine + ATP + H2O (R03905, EC 6.3.5.7). Catalysed by aspartyl-tRNA(Asn)/glutamyl-tRNA(Gln) amidotransferase subunit A: GTCCBUS3UF5_16160.
  Glycine => Glycyl-tRNA(Gly). ATP + Glycine + tRNA(Gly) <=> AMP + Diphosphate + Glycyl-tRNA(Gly) (R03654, EC 6.1.1.14). Catalysed by glycyl-tRNA synthetase: GTCCBUS3UF5_38540.
  L-Isoleucine => L-Isoleucyl-tRNA(Ile). ATP + L-Isoleucine + tRNA(Ile) <=> AMP + Diphosphate + L-Isoleucyl-tRNA(Ile) (R03656, EC 6.1.1.5). Catalysed by isoleucyl-tRNA synthetase: GTCCBUS3UF5_13240.
  L-Glutamate => L-Glutamyl-tRNA(Glu). tRNA(Glu) + L-Glutamate + ATP <=> L-Glutamyl-tRNA(Glu) + Diphosphate + AMP (R05578, EC 6.1.1.24). Catalysed by nondiscriminating glutamyl-tRNA synthetase: GTCCBUS3UF5_960.

Other genes on the map
  GTCCBUS3UF5_t410: tRNA-Arg [K14219]
  GTCCBUS3UF5_t250: tRNA-Asp [K14221]
  GTCCBUS3UF5_t350: tRNA-Asp [K14221]
  GTCCBUS3UF5_t180: tRNA-Gln [K14223]
  GTCCBUS3UF5_t60: tRNA-Glu [K14224]
  GTCCBUS3UF5_t480: tRNA-His [K14226]
  GTCCBUS3UF5_t30: tRNA-Ile [K14227]
  GTCCBUS3UF5_t130: tRNA-Pro [K14232]
  GTCCBUS3UF5_t470: tRNA-Thr [K14234]
  GTCCBUS3UF5_t700: tRNA-Tyr [K14236]

The pathway described above: Aminoacyl-tRNA biosynthesis - Geobacillus thermoleovorans CCB_US3_UF5
KEGG pathway gte00970
Class: Genetic Information Processing > Translation
